Fatty acid metabolism - Sphingomonas sp. gentR
KEGG pathway spge01212
Organism: Sphingomonas sp. gentR
Derived from the reference map by orthology, which does not show that the pathway is active here.
Only part of this genome's gene assignments is listed here.
Class: Pathway map

Reactions:
Acetyl-[acyl-carrier protein] + Malonyl-[acyl-carrier protein] => Acetoacetyl-[acp]. Acetyl-[acyl-carrier protein] + Malonyl-[acyl-carrier protein] <=> Acetoacetyl-[acp] + CO2 + Acyl-carrier protein (R04355, EC 2.3.1.179). Catalysed by 3-oxoacyl-[acyl-carrier-protein] synthase II: fabF (V3I01_09375).
But-2-enoyl-[acyl-carrier protein] => Butyryl-[acp]. Butyryl-[acp] + NAD+ <=> But-2-enoyl-[acyl-carrier protein] + NADH + H+ (R04429, EC 1.3.1.9). Catalysed by enoyl-[acyl-carrier protein] reductase I: fabI (V3I01_01640).
But-2-enoyl-[acyl-carrier protein] => Butyryl-[acp]. Butyryl-[acp] + NADP+ <=> But-2-enoyl-[acyl-carrier protein] + NADPH + H+ (R04430, EC 1.3.1.10). Catalysed by enoyl-[acyl-carrier protein] reductase I: fabI.
Butyryl-[acp] + Malonyl-[acyl-carrier protein] => 3-Oxohexanoyl-[acp]. Butyryl-[acp] + Malonyl-[acyl-carrier protein] <=> 3-Oxohexanoyl-[acp] + CO2 + Acyl-carrier protein (R04952, EC 2.3.1.179). Catalysed by 3-oxoacyl-[acyl-carrier-protein] synthase II: fabF.
trans-Hex-2-enoyl-[acp] => Hexanoyl-[acp]. Hexanoyl-[acp] + NAD+ <=> trans-Hex-2-enoyl-[acp] + NADH + H+ (R04955, EC 1.3.1.9). Catalysed by enoyl-[acyl-carrier protein] reductase I: fabI.
trans-Hex-2-enoyl-[acp] => Hexanoyl-[acp]. Hexanoyl-[acp] + NADP+ <=> trans-Hex-2-enoyl-[acp] + NADPH + H+ (R04956, EC 1.3.1.10). Catalysed by enoyl-[acyl-carrier protein] reductase I: fabI.
Hexanoyl-[acp] + Malonyl-[acyl-carrier protein] => 3-Oxooctanoyl-[acp]. Hexanoyl-[acp] + Malonyl-[acyl-carrier protein] <=> 3-Oxooctanoyl-[acp] + CO2 + Acyl-carrier protein (R04957, EC 2.3.1.179). Catalysed by 3-oxoacyl-[acyl-carrier-protein] synthase II: fabF.
trans-Oct-2-enoyl-[acp] => Octanoyl-[acp]. Octanoyl-[acp] + NAD+ <=> trans-Oct-2-enoyl-[acp] + NADH + H+ (R04958, EC 1.3.1.9). Catalysed by enoyl-[acyl-carrier protein] reductase I: fabI.
trans-Oct-2-enoyl-[acp] => Octanoyl-[acp]. Octanoyl-[acp] + NADP+ <=> trans-Oct-2-enoyl-[acp] + NADPH + H+ (R04959, EC 1.3.1.10). Catalysed by enoyl-[acyl-carrier protein] reductase I: fabI.
Octanoyl-[acp] + Malonyl-[acyl-carrier protein] => 3-Oxodecanoyl-[acp]. Octanoyl-[acp] + Malonyl-[acyl-carrier protein] <=> 3-Oxodecanoyl-[acp] + CO2 + Acyl-carrier protein (R04960, EC 2.3.1.179). Catalysed by 3-oxoacyl-[acyl-carrier-protein] synthase II: fabF.
trans-Dec-2-enoyl-[acp] => Decanoyl-[acp]. Decanoyl-[acp] + NAD+ <=> trans-Dec-2-enoyl-[acp] + NADH + H+ (R04961, EC 1.3.1.9). Catalysed by enoyl-[acyl-carrier protein] reductase I: fabI.
trans-Dec-2-enoyl-[acp] => Decanoyl-[acp]. Decanoyl-[acp] + NADP+ <=> trans-Dec-2-enoyl-[acp] + NADPH + H+ (R04962, EC 1.3.1.10). Catalysed by enoyl-[acyl-carrier protein] reductase I: fabI.
Decanoyl-[acp] + Malonyl-[acyl-carrier protein] => 3-Oxododecanoyl-[acp]. Decanoyl-[acp] + Malonyl-[acyl-carrier protein] <=> 3-Oxododecanoyl-[acp] + CO2 + Acyl-carrier protein (R04963, EC 2.3.1.179). Catalysed by 3-oxoacyl-[acyl-carrier-protein] synthase II: fabF.
trans-Dodec-2-enoyl-[acp] => Dodecanoyl-[acyl-carrier protein]. Dodecanoyl-[acyl-carrier protein] + NAD+ <=> trans-Dodec-2-enoyl-[acp] + NADH + H+ (R04724, EC 1.3.1.9). Catalysed by enoyl-[acyl-carrier protein] reductase I: fabI.
trans-Dodec-2-enoyl-[acp] => Dodecanoyl-[acyl-carrier protein]. Dodecanoyl-[acyl-carrier protein] + NADP+ <=> trans-Dodec-2-enoyl-[acp] + NADPH + H+ (R04725, EC 1.3.1.10). Catalysed by enoyl-[acyl-carrier protein] reductase I: fabI.
Dodecanoyl-[acyl-carrier protein] + Malonyl-[acyl-carrier protein] => 3-Oxotetradecanoyl-[acp]. Dodecanoyl-[acyl-carrier protein] + Malonyl-[acyl-carrier protein] <=> 3-Oxotetradecanoyl-[acp] + CO2 + Acyl-carrier protein (R04726, EC 2.3.1.179). Catalysed by 3-oxoacyl-[acyl-carrier-protein] synthase II: fabF.
trans-Tetradec-2-enoyl-[acp] => Tetradecanoyl-[acp]. Tetradecanoyl-[acp] + NAD+ <=> trans-Tetradec-2-enoyl-[acp] + NADH + H+ (R04966, EC 1.3.1.9). Catalysed by enoyl-[acyl-carrier protein] reductase I: fabI.
trans-Tetradec-2-enoyl-[acp] => Tetradecanoyl-[acp]. Tetradecanoyl-[acp] + NADP+ <=> trans-Tetradec-2-enoyl-[acp] + NADPH + H+ (R04967, EC 1.3.1.10). Catalysed by enoyl-[acyl-carrier protein] reductase I: fabI.
Tetradecanoyl-[acp] + Malonyl-[acyl-carrier protein] => 3-Oxohexadecanoyl-[acp]. Tetradecanoyl-[acp] + Malonyl-[acyl-carrier protein] <=> 3-Oxohexadecanoyl-[acp] + CO2 + Acyl-carrier protein (R04968, EC 2.3.1.179). Catalysed by 3-oxoacyl-[acyl-carrier-protein] synthase II: fabF.
trans-Hexadec-2-enoyl-[acp] => Hexadecanoyl-[acp]. Hexadecanoyl-[acp] + NAD+ <=> trans-Hexadec-2-enoyl-[acp] + NADH + H+ (R04969, EC 1.3.1.9). Catalysed by enoyl-[acyl-carrier protein] reductase I: fabI.
trans-Hexadec-2-enoyl-[acp] => Hexadecanoyl-[acp]. Hexadecanoyl-[acp] + NADP+ <=> trans-Hexadec-2-enoyl-[acp] + NADPH + H+ (R04970, EC 1.3.1.10). Catalysed by enoyl-[acyl-carrier protein] reductase I: fabI.
Acetyl-CoA => Malonyl-CoA. ATP + Acetyl-CoA + HCO3- <=> ADP + Orthophosphate + Malonyl-CoA (R00742, EC 6.4.1.2). Catalysed by acetyl-CoA carboxylase, biotin carboxylase subunit: accC (V3I01_04285).
Hexadecanoyl-[acp] => 3-Oxostearoyl-[acp]. Hexadecanoyl-[acp] + Malonyl-[acyl-carrier protein] <=> 3-Oxostearoyl-[acp] + Acyl-carrier protein + CO2 (R07762, EC 2.3.1.179). Catalysed by 3-oxoacyl-[acyl-carrier-protein] synthase II: fabF.
(2E)-Octadecenoyl-[acp] => Octadecanoyl-[acyl-carrier protein]. (2E)-Octadecenoyl-[acp] + NADH + H+ <=> Octadecanoyl-[acyl-carrier protein] + NAD+ (R07765, EC 1.3.1.9). Catalysed by enoyl-[acyl-carrier protein] reductase I: fabI.
